MEint1953_SEED_model (celawson87/reverseEcology): Glyoxylate and dicarboxylate metabolism
Organism: an organism or community that the file does not name
5 reactions and 5 genes.
The model file names no subsystems; reactions are grouped by the subsystem or pathway that their identifiers have in BiGG, VMH, KEGG or MetaCyc, so a group may be only a fragment of its pathway.

reaction | equation | compartment | EC | gene rule | PMID
rxn00331_c0: (3S)-3-Carboxy-3-hydroxypropanoyl-CoA glyoxylate-lyase | Malyl-CoA ⇌ Glyoxalate + Acetyl-CoA | cytosol_0 | 4.1.3.24 | MEint1953_CDS_2087 | -
rxn00006_c0: hydrogen-peroxide:hydrogen-peroxide oxidoreductase | 2 H2O2 → 2 H2O + O2 | cytosol_0 | 1.11.1.6 | MEint1953_CDS_1969 | -
rxn00691_c0: 10-Formyltetrahydrofolate amidohydrolase | 10-Formyltetrahydrofolate + H2O → H+ + Tetrahydrofolate + Formate | cytosol_0 | 3.5.1.10 | MEint1953_CDS_650 | -
rxn00371_c0: Formate:NAD+ oxidoreductase | NAD + Formate → CO2 + NADH | cytosol_0 | 1.2.1.2 | MEint1953_CDS_87 | -
rxn00333_c0: (S)-2-Hydroxy-acid:oxygen 2-oxidoreductase | O2 + Glycolate → Glyoxalate + H2O2 | cytosol_0 | 1.1.3.15 | unknown gene and MEint1953_CDS_187 | -

Genes: MEint1953_CDS_87, MEint1953_CDS_2087, MEint1953_CDS_1969, MEint1953_CDS_650, MEint1953_CDS_187